Pentose and glucuronate interconversions in Lacticaseibacillus paracasei subsp. paracasei Lpp228
Subsystem of Lactobacillus paracasei subsp. paracasei Lpp228 (Tjmoutinho/Lactobacillus), a genome-scale metabolic model of Lacticaseibacillus paracasei subsp. paracasei Lpp228. It holds 11 reactions and 14 genes.
The model file names no subsystems; reactions are grouped by the subsystem or pathway that their identifiers have in BiGG, VMH, KEGG or MetaCyc, so a group may be only a fragment of its pathway.

1. L-ribulose-5-phosphate 4-epimerase (rxn04082_c), EC 5.1.3.4
   L-ribulose-5-phosphate <=> D-Xylulose5-phosphate  (cytosol)
   Genes: 1256205_._3_._peg_._924

2. ATP:D-xylulose 5-phosphotransferase (rxn01199_c), EC 2.7.1.17
   ATP + D-Lyxulose <=> ADP + H+ + D-Xylulose5-phosphate  (cytosol)
   Genes: 1256205_._3_._peg_._161 or 1256205_._3_._peg_._954

3. ATP:D-ribulose 5-phosphotransferase (rxn01114_c), EC 2.7.1.16, 2.7.1.47
   ATP + D-Ribulose <=> ADP + H+ + D-Ribulose5-phosphate  (cytosol)
   Genes: 1256205_._3_._peg_._738

4. D-xylose aldose-ketose-isomerase (rxn01044_c), EC 5.3.1.5
   Xylose <=> D-Lyxulose  (cytosol)
   Genes: 1256205_._3_._peg_._2471

5. UTP:alpha-D-glucose-1-phosphate uridylyltransferase (rxn00213_c), EC 2.7.7.9
   UTP + Glucose-1-phosphate <=> PPi + UDP-glucose  (cytosol)
   Genes: 1256205_._3_._peg_._2347

6. rxn05122 (rxn05122_c), EC 3.2.1.67
   H2O + Digalacturonate <=> 2 D-Galacturonate  (cytosol)
   Genes: 1256205_._3_._peg_._1064

7. 2-Dehydro-3-deoxy-D-gluconate:NAD+ 5-oxidoreductase (rxn01124_c), EC 1.1.1.125, 1.1.1.127
   NAD + 2-keto-3-deoxygluconate <=> NADH + H+ + 2,5-Diketo-3-deoxy-D-gluconate  (cytosol)
   Genes: 1256205_._3_._peg_._886 or 1256205_._3_._peg_._886

8. L-ribulose-5-phosphate 3-epimerase (rxn02321_c), EC 5.-.-.-, 5.1.3.1, 5.1.3.22
   L-ribulose-5-phosphate <=> L-Xylulose 5-phosphate  (cytosol)
   Genes: 1256205_._3_._peg_._1727 or 1256205_._3_._peg_._977

9. L-Arabitol:NADP+ 1-oxidoreductase (rxn01291_c), EC 1.1.1.21
   NADP + L-Lyxitol <=> NADPH + H+ + L-Arabinose  (cytosol)
   Genes: 1256205_._3_._peg_._629

10. L-Arabinose aldose-ketose-isomerase (rxn01292_c), EC 5.3.1.4
   L-Arabinose <=> L-Ribulose  (cytosol)
   Genes: 1256205_._3_._peg_._765

11. L-xylulose 1-phosphate glycolaldehyde-lyase (glycerone-phosphate-forming) (rxn01308_c), EC 4.1.2.19
   L-Xylulose 1-phosphate <=> Glycerone-phosphate + Glycolaldehyde  (cytosol)
   Genes: 1256205_._3_._peg_._357 or 1256205_._3_._peg_._943

Genes: 1256205_._3_._peg_._161, 1256205_._3_._peg_._954, 1256205_._3_._peg_._924, 1256205_._3_._peg_._738, 1256205_._3_._peg_._765, 1256205_._3_._peg_._2471, 1256205_._3_._peg_._2347, 1256205_._3_._peg_._1064, 1256205_._3_._peg_._886, 1256205_._3_._peg_._1727, 1256205_._3_._peg_._977, 1256205_._3_._peg_._629, 1256205_._3_._peg_._357, 1256205_._3_._peg_._943